Pentose and glucuronate interconversions in Ligilactobacillus salivarius
Subsystem of Lactobacillus salivarius strain LMG 14477 (Tjmoutinho/Lactobacillus), a genome-scale metabolic model of Ligilactobacillus salivarius. It holds 7 reactions and 10 genes.
The model file names no subsystems; reactions are grouped by the subsystem or pathway that their identifiers have in BiGG, VMH, KEGG or MetaCyc, so a group may be only a fragment of its pathway.

1. D-xylose aldose-ketose-isomerase (rxn01044_c), EC 5.3.1.5
   Xylose <-> D-Lyxulose  (cytosol)
   Genes: 1624__SBML_DOTESBML_DOT__peg_._586

2. UTP:alpha-D-glucose-1-phosphate uridylyltransferase (rxn00213_c), EC 2.7.7.9
   UTP + Glucose-1-phosphate <-> PPi + UDP-glucose  (cytosol)
   Genes: 1624__SBML_DOTESBML_DOT__peg_._1450

3. ATP:L-xylulose 1-phosphotransferase (rxn01390_c), EC 2.7.1.5
   ATP + L-Lyxulose <-> ADP + H+ + L-Xylulose 1-phosphate  (cytosol)
   Genes: 1624__SBML_DOTESBML_DOT__peg_._2002

4. L-xylulose 1-phosphate glycolaldehyde-lyase (glycerone-phosphate-forming) (rxn01308_c), EC 4.1.2.19
   L-Xylulose 1-phosphate <-> Glycerone-phosphate + Glycolaldehyde  (cytosol)
   Genes: 1624__SBML_DOTESBML_DOT__peg_._1720 or 1624__SBML_DOTESBML_DOT__peg_._88

5. L-ribulose-5-phosphate 3-epimerase (rxn02321_c), EC 5.-.-.-, 5.1.3.1, 5.1.3.22
   L-ribulose-5-phosphate <-> L-Xylulose 5-phosphate  (cytosol)
   Genes: 1624__SBML_DOTESBML_DOT__peg_._1460 or 1624__SBML_DOTESBML_DOT__peg_._1714

6. L-Arabitol:NADP+ 1-oxidoreductase (rxn01291_c), EC 1.1.1.21
   NADP + L-Lyxitol <-> NADPH + H+ + L-Arabinose  (cytosol)
   Genes: 1624__SBML_DOTESBML_DOT__peg_._1002 or 1624__SBML_DOTESBML_DOT__peg_._1903

7. L-Arabinose aldose-ketose-isomerase (rxn01292_c), EC 5.3.1.4
   L-Arabinose <-> L-Ribulose  (cytosol)
   Genes: 1624__SBML_DOTESBML_DOT__peg_._1852